One subsystem of Listeria monocytogenes ATCC 19117 (complicatedZ/CGP), a genome-scale metabolic model of Listeria monocytogenes ATCC 19117: 35 reactions and 31 genes.

1. Cobinamide adenyltransferase, EC 2.5.1.17
   ATP + Cobinamide + H+ <-> Adenosyl cobinamide + triphosphate(5-)  (cytosol)

2. adenosylcobinamide amidohydrolase, EC 3.5.1.90
   adenosyl-cobyric acid + 1-Aminopropan-2-ol <-> Adenosyl cobinamide + H2O  (cytosol)
   Genes: WP_003734926.1

3. Adenosyl cobinamide kinase, EC 2.7.1.156
   Adenosyl cobinamide + ATP -> Adenosyl cobinamide phosphate + ADP + H+  (cytosol)
   Genes: ATE45_RS08235

4. Adenosyl cobinamide phosphate guanyltransferase, EC 2.7.1.156
   Adenosyl cobinamide phosphate + GTP + H+ -> Adenosine-GDP-cobinamide + Diphosphate  (cytosol)
   Genes: 882095.3.1158_35.peg

5. Adenosylcobalamin 5-phosphate synthase, EC 3.1.3.73
   Adenosine-GDP-cobinamide + N1-(alpha-D-ribosyl)-5,6-dimethylbenzimidazole -> Adenosylcobalamin + GMP + H+  (cytosol)
   Genes: 882095.3.1159_37.peg

6. Adenosyl cobinamide kinase (GTP), EC 2.7.1.156
   Adenosyl cobinamide + GTP -> Adenosyl cobinamide phosphate + GDP + H+  (cytosol)
   Genes: ATE45_RS08235

7. NADH cobIIalamin oxidoreductase, EC 1.16.1.4
   2 Cob(I)alamin + H+ + NAD+ <-> 2 Cob(II)alamin + NADH  (cytosol)
   Genes: ATE45_RS08210

8. Oxygen Independent coproporphyrinogen-III oxidase, EC 1.3.99.22
   2 S-Adenosyl-L-methionine + Coproporphyrinogen III -> 2 CO2 + 2 5-Deoxyadenosine + 2 L-methionine + Protoporphyrinogen IX  (cytosol)

9. cob(I)yrinic acid a,c-diamide adenosyltransferase, EC 2.5.1.17
   ATP + Cob(I)yrinate a,c diamide + H+ -> Adenosyl cobyrinate diamide + triphosphate(5-)  (cytosol)
   Genes: 882095.3.1176_31.peg or 882095.3.1193_31.peg or 882095.3.1220_31.peg

10. adenosylcobyric acid synthase (glutamine-hydrolysing), EC 6.3.5.10
   Adenosyl cobyrinate diamide + 4 ATP + 4 L-glutamine + 4 H2O -> adenosyl-cobyric acid + 4 ADP + 4 L-glutamate + 4 H+ + 4 phosphate  (cytosol)
   Genes: 882095.3.1219.peg

11. adenosylcobinamide-phosphate synthase, EC 6.3.1.10
   adenosyl-cobyric acid + 1-Aminopropan-2-ol + ATP -> Adenosyl cobinamide + ADP + H+ + phosphate  (cytosol)
   Genes: ATE45_RS08455

12. adenosylcobinamide-phosphate synthase, EC 6.3.1.10
   adenosyl-cobyric acid + D-1-Aminopropan-2-ol O-phosphate + ATP -> Adenosyl cobinamide phosphate + ADP + H+ + phosphate  (cytosol)
   Genes: 882095.3.1203_33.peg

13. precorrin-3B C17-methyltransferase, EC 2.1.1.131
   S-Adenosyl-L-methionine + Precorrin 3B -> S-Adenosyl-L-homocysteine + 3 H+ + Precorrin 4  (cytosol)
   Genes: 882095.3.1209_9.peg or 882095.3.1210_9.peg

14. S adenosyl L methionine precorrin 1 C methyltransferase
   S-Adenosyl-L-methionine + Precorrin 1 <-> S-Adenosyl-L-homocysteine + dihydrosirohydrochlorin  (cytosol)
   Genes: ATE45_RS08500

15. S adenosyl L methionine uroporphyrinogen III C methyltransferase
   S-Adenosyl-L-methionine + Uroporphyrinogen III <-> S-Adenosyl-L-homocysteine + H+ + Precorrin 1  (cytosol)
   Genes: ATE45_RS08500

16. precorrin-2 C20-methyltransferase, EC 2.1.1.130
   S-Adenosyl-L-methionine + dihydrosirohydrochlorin -> S-Adenosyl-L-homocysteine + H+ + Precorrin 3 A  (cytosol)
   Genes: 882095.3.1214.peg

17. sirohydrochlorin dehydrogenase (NAD), EC 1.3.1.76, 2.1.1.107
   dihydrosirohydrochlorin + NAD+ -> H+ + NADH + sirohydrochlorin  (cytosol)
   Genes: 882095.3.1152_1.peg or 882095.3.1212_2.peg

18. sirohydrochlorin cobaltochelatase, irreversible, EC 4.99.1.3
   Co2+ + sirohydrochlorin -> cobalt-precorrin 2 + H+  (cytosol)
   Genes: 882095.3.1213_3.peg

19. precorrin-2 C20-methyltransferase, EC 2.1.1.130
   S-Adenosyl-L-methionine + cobalt-precorrin 2 -> S-Adenosyl-L-homocysteine + cobalt-precorrin 3 + H+  (cytosol)
   Genes: ATE45_RS08510

20. precorrin-3B C17-methyltransferase, EC 2.1.1.131
   S-Adenosyl-L-methionine + cobalt-precorrin 3 -> S-Adenosyl-L-homocysteine + cobalt-precorrin 4  (cytosol)
   Genes: 882095.3.1209_9.peg or 882095.3.1210_9.peg

21. precorrin-4 C11-methyltransferase, EC 2.1.1.133
   S-Adenosyl-L-methionine + cobalt-precorrin 4 -> S-Adenosyl-L-homocysteine + cobalt-precorrin 5 + H+  (cytosol)
   Genes: ATE45_RS08480

22. Precorrin-5 C1-methyltransferase, step 1
   cobalt-precorrin 5 + H2O -> Acetaldehyde + Cobalt-precorrin-5b + H+  (cytosol)
   Genes: WP_003734686.1

23. Precorrin-5 C1-methyltransferase, step 2
   S-Adenosyl-L-methionine + Cobalt-precorrin-5b -> S-Adenosyl-L-homocysteine + cobalt-precorrin 6  (cytosol)
   Genes: 882095.3.1205_13.peg

24. precorrin-6A reductase, EC 1.3.1.54
   cobalt-precorrin 6 + H+ + NADPH -> cobalt-dihydro-precorrin 6 + NADP+  (cytosol)
   Genes: 882095.3.1211_15.peg

25. precorrin-6Y C5,15-methyltransferase (decarboxylating), EC 2.1.1.132
   2 S-Adenosyl-L-methionine + cobalt-dihydro-precorrin 6 -> 2 S-Adenosyl-L-homocysteine + CO2 + cobalt-precorrin 8 + H+  (cytosol)
   Genes: 882095.3.1206_21.peg

26. precorrin-8X methylmutase, EC 5.4.1.2
   cobalt-precorrin 8 <-> Cobyrinate  (cytosol)
   Genes: 882095.3.1204_24.peg

27. Cob(II)yrinate a,c-diamide synthase (glutamine-hydrolysing), EC 6.3.1.-
   2 ATP + Cobyrinate + 2 L-glutamine + H2O -> 2 ADP + Cob(II)yrinate a,c diamide + 2 L-glutamate + H+ + Diphosphate  (cytosol)
   Genes: 882095.3.1202_27.peg

28. sirohydrochlorin ferrochelatase, EC 2.1.1.107, 1.3.1.76, 4.99.1.4
   Fe2+ + sirohydrochlorin -> 3 H+ + Siroheme  (cytosol)
   Genes: ATE45_RS08505

29. precorrin-4 C11-methyltransferase, EC 2.1.1.133
   S-Adenosyl-L-methionine + Precorrin 4 -> S-Adenosyl-L-homocysteine + H+ + Precorrin 5  (cytosol)
   Genes: 882095.3.1208.peg

30. precorrin-6A reductase, EC 1.3.1.54
   H+ + NADPH + Precorrin 6A -> NADP+ + Precorrin 6B  (cytosol)
   Genes: 882095.3.1211_15.peg

31. precorrin-6Y C5,15-methyltransferase (decarboxylating), EC 2.1.1.132
   2 S-Adenosyl-L-methionine + Precorrin 6B -> 2 S-Adenosyl-L-homocysteine + CO2 + 2 H+ + Precorrin 8  (cytosol)
   Genes: 882095.3.1207_17.peg

32. precorrin-8X methylmutase, EC 5.4.1.2
   H+ + Precorrin 8 -> Hydrogenobyrinate  (cytosol)
   Genes: 882095.3.1204_24.peg

33. Hydrogenobyrinate  <=> Hydrogenobyrinate a,c diamide, EC 6.3.5.9, 6.3.5.11
   2 ATP + 2 L-glutamine + H2O + Hydrogenobyrinate -> 2 ADP + 2 L-glutamate + H+ + Hydrogenobyrinate a,c diamide + Diphosphate  (cytosol)
   Genes: 882095.3.1202_27.peg

34. alpha-ribazole 5-phosphate phosphatase, EC 3.1.3.-
   N1-(5-Phospho-alpha-D-ribosyl)-5,6-dimethylbenzimidazole + H2O -> phosphate + N1-(alpha-D-ribosyl)-5,6-dimethylbenzimidazole  (cytosol)
   Genes: ATE45_RS08245

35. threonine-phosphate decarboxylase, EC 4.1.1.81
   H+ + L-Threonine O-3-phosphate -> D-1-Aminopropan-2-ol O-phosphate + CO2  (cytosol)
   Genes: 882095.3.1181.peg

Subsystem: Vitamin B12 metabolism